# Cardiolipin Biosynthesis CL(a-13:0/i-19:0/i-22:0/i-13:0) (SMP0047807, PW048713)

Organism: Homo sapiens
Category: Disease

## Reactions
1. NADH + Dihydroxyacetone phosphate + Hydrogen Ion => NAD + Glycerol 3-phosphate; enzyme: Glycerol-3-phosphate dehydrogenase [NAD(+)], cytoplasmic (GPD1)
2. Anteisotridecanoyl-CoA + Glycerol 3-phosphate => Coenzyme A + LPA(a-13:0/0:0); enzyme: Glycerol-3-phosphate acyltransferase 1, mitochondrial (GPAM)
3. LPA(a-13:0/0:0) + Isononadecanoyl-CoA => Coenzyme A + PA(a-13:0/i-19:0); enzyme: 1-acyl-sn-glycerol-3-phosphate acyltransferase epsilon (AGPAT5)
4. Cytidine triphosphate + PA(a-13:0/i-19:0) => CDP-DG(a-13:0/i-19:0) + Pyrophosphate; enzyme: Phosphatidate cytidylyltransferase 2 (CDS2); EC 2.7.7.41
5. CDP-DG(a-13:0/i-19:0) + Glycerol 3-phosphate => Cytidine monophosphate + PGP(a-13:0/i-19:0); enzyme: CDP-diacylglycerol--glycerol-3-phosphate 3-phosphatidyltransferase, mitochondrial (PGS1); EC 2.7.8.5
6. Water + PGP(a-13:0/i-19:0) => PG(a-13:0/i-19:0) + Phosphate; enzyme: Phosphatidylglycerophosphatase and protein-tyrosine phosphatase 1 (PTPMT1)
7. PG(a-13:0/i-19:0) + CDP-DG(i-22:0/i-13:0) => Cytidine monophosphate + CL(a-13:0/i-19:0/i-22:0/i-13:0); enzyme: Cardiolipin synthase (CRLS1)

## Linked pathways
Glycolysis via Dihydroxyacetone phosphate

## Proteins
Phosphatidate cytidylyltransferase 2 (CDS2, O95674); Cardiolipin synthase (CRLS1, Q9UJA2); CDP-diacylglycerol--glycerol-3-phosphate 3-phosphatidyltransferase, mitochondrial (PGS1, Q32NB8); Glycerol-3-phosphate acyltransferase 1, mitochondrial (GPAM, Q9HCL2); Glycerol-3-phosphate dehydrogenase [NAD(+)], cytoplasmic (GPD1, P21695); Phosphatidylglycerophosphatase and protein-tyrosine phosphatase 1 (PTPMT1, Q8WUK0); 1-acyl-sn-glycerol-3-phosphate acyltransferase epsilon (AGPAT5, Q9NUQ2)

## Metabolites
Anteisotridecanoyl-CoA; CDP-DG(a-13:0/i-19:0); CDP-DG(i-22:0/i-13:0); CL(a-13:0/i-19:0/i-22:0/i-13:0); Coenzyme A; Cytidine monophosphate; Cytidine triphosphate; Dihydroxyacetone phosphate; Glycerol 3-phosphate; Hydrogen Ion; Isononadecanoyl-CoA; LPA(a-13:0/0:0); NAD; NADH; PA(a-13:0/i-19:0); PG(a-13:0/i-19:0); PGP(a-13:0/i-19:0); Phosphate; Pyrophosphate; Water

## Summary
Cardiolipin (CL) is an important component of the inner mitochondrial membrane where it constitutes about 20% of the total lipid composition. It is essential for the optimal function of numerous enzymes that are involved in mitochondrial energy metabolism. (Wikipedia) Cardiolipin biosynthesis occurs mainly in the mitochondria, but there also exists an alternative synthesis route for CDP-diacylglycerol that takes place in the endoplasmic reticulum. This second route may supplement this pathway. All membrane-localized enzymes are coloured dark green in the image. First, dihydroxyacetone phosphate (or glycerone phosphate) from glycolysis is used by the cytosolic enzyme glycerol-3-phosphate dehydrogenase [NAD(+)] to synthesize sn-glycerol 3-phosphate. Second, the mitochondrial outer membrane enzyme glycerol-3-phosphate acyltransferase esterifies an acyl-group to the sn-1 position of sn-glycerol 3-phosphate to form 1-acyl-sn-glycerol 3-phosphate (lysophosphatidic acid or LPA). Third, the enzyme 1-acyl-sn-glycerol-3-phosphate acyltransferase converts LPA into phosphatidic acid (PA or 1,2-diacyl-sn-glycerol 3-phosphate) by esterifying an acyl-group to the sn-2 position of the glycerol backbone. PA is then transferred to the inner mitochondrial membrane to continue cardiolipin synthesis. Fourth, magnesium-dependent phosphatidate cytidylyltransferase catalyzes the conversion of PA into CDP-diacylglycerol. Fifth, CDP-diacylglycerol--glycerol-3-phosphate 3-phosphatidyltransferase synthesizes phosphatidylglycerophosphate (PGP). Sixth, phosphatidylglycerophosphatase and protein-tyrosine phosphatase dephosphorylates PGP to form phosphatidylglycerol (PG). Last, cardiolipin synthase catalyzes the synthesis of cardiolipin by transferring a phosphatidyl group from a second CDP-diacylglycerol to PG. It requires a divalent metal cation cofactor. Newly synthesized cardiolipins undergo remodeling, a process carried out by the enzyme tafazzin. A mutated tafazzin gene disrupts this post-synthetic remodeling and causes Barth syndrome (BTHS), an X-linked human disease (PMID: 16973164). BTHS patients seem to lack acyl specificity and consequently, many potential cardiolipin species can exist (PMID: 16226238).

## References
PMID 16678169, PMID 21173190, PMID 22409430, PMID 18238778, PMID 16460752, PMID 24549054, PMID 7772607, PMID 14702039, PMID 17974005